Path2Models BMID000000142036: Lysine degradation
Organism: Danio rerio
24 reactions and 63 genes.
The model assigns no subsystems; reactions are grouped by the KEGG pathway of their KEGG reaction, so a group may be only a fragment of its pathway. Arrows are two-way because the pipeline did not curate directions.

- H2O + crotonoyl-CoA(4-) <=> (S)-3-hydroxybutanoyl-CoA(4-) in the intracellular. (S)-3-Hydroxybutanoyl-CoA hydro-lyase (EC 4.2.1.-, 4.2.1.116, 4.2.1.17, 4.2.1.55), encoded by ehhadh or echs1 or hadhaa or hadhab.
- H(+) + NADH(2-) + acetoacetyl-CoA(4-) <=> (S)-3-hydroxybutanoyl-CoA(4-) + NAD(+) in the intracellular. (S)-3-Hydroxybutanoyl-CoA:NAD+ oxidoreductase (EC 1.1.1.157, 1.1.1.211, 1.1.1.35), encoded by ehhadh or hadh.
- H2O + NAD(+) + 4-trimethylammoniobutanal <=> 2 H(+) + NADH(2-) + 4-(trimethylammonio)butanoate in the intracellular. 4-Trimethylammoniobutanal:NAD+ 1-oxidoreductase (EC 1.2.1.3, 1.2.1.47), encoded by aldh9a1a.1 or aldh9a1b or 100332355 or aldh3a2a or aldh7a1 or aldh2.2 or aldh2.1.
- CO(2) + succinate(2-) + carnitine <=> 2-oxoglutarate + dioxygen + 4-(trimethylammonio)butanoate in the intracellular. 4-Trimethylammoniobutanoate,2-oxoglutarate:oxygen oxidoreductase (3-hydroxylating) (EC 1.14.11.1), encoded by bbox1.
- 2-oxoglutarate + L-2-aminoadipate <=> 2-oxoadipate(2-) + L-glutamate in the intracellular. L-2-aminoadipate:2-oxoglutarate aminotransferase (EC 2.6.1.39), encoded by aadat.
- 2 H(+) + 2-oxoadipate(2-) + Enzyme N6-(lipoyl)lysine <=> CO(2) + [Dihydrolipoyllysine-residue succinyltransferase] S-glutaryldihydrolipoyllysine in the intracellular. 2-Oxoadipate:lipoamde 2-oxidoreductase(decarboxylating and acceptor-succinylating) (EC 1.2.4.2), encoded by ogdhl or ogdha or ogdhb.
- dihydrolipoylprotein + glutaryl-CoA(5-) <=> CoA + [Dihydrolipoyllysine-residue succinyltransferase] S-glutaryldihydrolipoyllysine in the intracellular. Glutaryl-CoA:dihydrolipoamide S-succinyltransferase (EC 2.3.1.61), encoded by dlst.
- CO(2) + succinate(2-) + 3-hydroxy-N(6),N(6),N(6)-trimethyl-L-lysine zwitterion <=> N(6),N(6),N(6)-trimethyl-L-lysine + 2-oxoglutarate + dioxygen in the intracellular. N6,N6,N6-Trimethyl-L-lysine,2-oxoglutarate:oxygen oxidoreductase (3-hydroxylating) (EC 1.14.11.8), encoded by tmlhe.
- H2O + L-saccharopine + NADP(+) <=> H(+) + 2-oxoglutarate + NADPH + L-lysinium(1+) in the intracellular. N6-(L-1,3-Dicarboxypropyl)-L-lysine:NADP+ oxidoreductase (L-lysine-forming) (EC 1.5.1.7, 1.5.1.8), encoded by aass.
- CO(2) + H2O + succinate(2-) + a [procollagen]-5-hydroxy-L-lysine <=> 2-oxoglutarate + dioxygen + Protein lysine in the intracellular. Protein lysine,2-oxoglutarate:oxygen oxidoreductase (5-hydroxylating) (EC 1.14.11.4), encoded by plod2 or plod3 or plod3 or plod1a.
- H2O + L-saccharopine + NAD(+) <=> H(+) + NADH(2-) + 2-oxoglutarate + L-lysinium(1+) in the intracellular. N6-(L-1,3-Dicarboxypropyl)-L-lysine:NAD+ oxidoreductase (L-lysine-forming) (EC 1.5.1.7), encoded by aass.
- H2O + L-saccharopine + NAD(+) <=> H(+) + NADH(2-) + allysine zwitterion + L-glutamate in the intracellular. N6-(L-1,3-Dicarboxypropyl)-L-lysine:NAD+ oxidoreductase (EC 1.5.1.9), encoded by aass.
- H2O + allysine zwitterion + NAD(+) <=> 2 H(+) + NADH(2-) + L-2-aminoadipate in the intracellular. L-2-Aminoadipate-6-semialdehyde:NAD+ 6-oxidoreductase (EC 1.2.1.-, 1.2.1.31), encoded by aldh7a1.
- H2O + allysine zwitterion + NADP(+) <=> 2 H(+) + L-2-aminoadipate + NADPH in the intracellular. L-2-Aminoadipate-6-semialdehyde:NADP+ 6-oxidoreductase (EC 1.2.1.31), encoded by aldh7a1.
- H(+) + NADH(2-) + crotonoyl-CoA(4-) <=> butanoyl-CoA + NAD(+) in the intracellular. Butanoyl-CoA:(acceptor) 2,3-oxidoreductase (EC 1.3.1.44, 1.3.8.1, 1.3.99.2), encoded by acads or acadm or acox3 or acox1.
- H2O + L-saccharopine + NADP(+) <=> H(+) + allysine zwitterion + NADPH + L-glutamate in the intracellular. N6-(L-1,3-Dicarboxypropyl)-L-lysine:NADP+ oxidoreductase (EC 1.5.1.10, 1.5.1.9), encoded by aass.
- H(+) + hydrogen peroxide + L-1-piperideine-6-carboxylate <=> dioxygen + L-pipecolate in the intracellular. L-Pipecolate:oxygen 1,6-oxidoreductase (EC 1.5.3.7), encoded by pipox.
- H(+) + FADH2 + L-1-piperideine-6-carboxylate <=> L-pipecolate + FAD in the intracellular. L-Pipecolate:(acceptor) 1,6-oxidoreductase (EC 1.5.99.3), encoded by pipox.
- H(+) + S-adenosyl-L-homocysteine + Protein N6-methyl-L-lysine <=> S-adenosyl-L-methionine + Protein lysine in the intracellular. R03875 (EC 2.1.1.43, 2.1.1.59, 2.1.1.60), encoded by nsd2 or kmt5ab or ehmt1a or nsd3 or 100535983 or kmt2e or suv39h1b or setdb2 or ehmt1b or setd7 or suv39h1a or nsd1a or setd1a or kmt2a or dot1l or kmt2ca or kmt2ba or ash1l or setmar or kmt2bb or setd1ba or kmt5c or ehmt2 or setd1bb or kmt5b or kmt5aa or setdb1b.
- S-adenosyl-L-homocysteine + protein N6,N6-dimethyl-L-lysine <=> S-adenosyl-L-methionine + Protein N6-methyl-L-lysine in the intracellular. S-adenosyl-L-methionine:cytochrome-c-L-lysine N6-methyltransferase (EC 2.1.1.43, 2.1.1.59, 2.1.1.60), encoded by nsd2 or kmt5ab or ehmt1a or nsd3 or 100535983 or kmt2e or suv39h1b or setdb2 or ehmt1b or setd7 or suv39h1a or nsd1a or setd1a or kmt2a or dot1l or kmt2ca or kmt2ba or ash1l or setmar or kmt2bb or setd1ba or kmt5c or ehmt2 or setd1bb or kmt5b or kmt5aa or setdb1b.
- S-adenosyl-L-homocysteine + Protein N6,N6,N6-trimethyl-L-lysine <=> S-adenosyl-L-methionine + protein N6,N6-dimethyl-L-lysine in the intracellular. S-adenosyl-L-methionine:cytochrome-c-L-lysine N6-methyltransferase (EC 2.1.1.43, 2.1.1.59, 2.1.1.60), encoded by nsd2 or kmt5ab or ehmt1a or nsd3 or 100535983 or kmt2e or suv39h1b or setdb2 or ehmt1b or setd7 or suv39h1a or nsd1a or setd1a or kmt2a or dot1l or kmt2ca or kmt2ba or ash1l or setmar or kmt2bb or setd1ba or kmt5c or ehmt2 or setd1bb or kmt5b or kmt5aa or setdb1b.
- CO(2) + crotonoyl-CoA(4-) + a reduced electron-transfer flavoprotein <=> Electron-transferring flavoprotein + glutaryl-CoA(5-) in the intracellular. Glutaryl-CoA:(acceptor) 2,3-oxidoreductase (decarboxylating) (EC 1.3.8.6, 1.3.99.7), encoded by gcdha.
- CoA + acetoacetyl-CoA(4-) <=> 2 acetyl-CoA(4-) in the intracellular. Acetyl-CoA:acetyl-CoA C-acetyltransferase (EC 2.3.1.16, 2.3.1.9), encoded by acat2 or acat1.
- H(+) + UDP + procollagen 5-(D-galactosyloxy)-L-lysine <=> UDP-alpha-D-galactose + a [procollagen]-5-hydroxy-L-lysine in the intracellular. UDPgalactose:procollagen-5-hydroxy-L-lysine D-galactosyltransferase (EC 2.4.1.50), encoded by colgalt2b or si:dkey-156m2.7 or plod3 or plod3 or colgalt2a or colgalt1a or colgalt1b.